A KEGG organism pathway
Organism: Citrobacter sp. CFNIH10 (Prokaryotes > Bacteria > Enterobacteria > Citrobacter)
Genes are placed on KEGG's reference pathway by orthology. The organism may not use every step.

Genes:
- C2U53_18940: 30S ribosomal protein S1 [K02945]
- rpsB (C2U53_04045): 30S ribosomal protein S2 [K02967]
- C2U53_07280: 30S ribosomal protein S3 [K02982]
- C2U53_07190: 30S ribosomal protein S4 [K02986]
- rpsE (C2U53_07225): 30S ribosomal protein S5 [K02988]
- C2U53_12735: 30S ribosomal protein S6 [K02990]
- C2U53_07350: 30S ribosomal protein S7 [K02992]
- C2U53_07240: 30S ribosomal protein S8 [K02994]
- C2U53_06815: 30S ribosomal protein S9 [K02996]
- C2U53_07315: 30S ribosomal protein S10 [K02946]
- C2U53_07195: 30S ribosomal protein S11 [K02948]
- C2U53_07355: 30S ribosomal protein S12 [K02950]
- C2U53_07200: 30S ribosomal protein S13 [K02952]
- C2U53_07245: 30S ribosomal protein S14 [K02954]
- C2U53_06515: 30S ribosomal protein S15 [K02956]
- C2U53_29390: 30S ribosomal protein S16 [K02959]
- C2U53_07265: 30S ribosomal protein S17 [K02961]
- rpsR (C2U53_12745): 30S ribosomal protein S18 [K02963]
- C2U53_07290: 30S ribosomal protein S19 [K02965]
- C2U53_04800: 30S ribosomal protein S20 [K02968]
- C2U53_06030: 30S ribosomal protein S21 [K02970]
- C2U53_11270: 50S ribosomal protein L1 [K02863]
- C2U53_07295: 50S ribosomal protein L2 [K02886]
- C2U53_07310: 50S ribosomal protein L3 [K02906]
- C2U53_07305: 50S ribosomal protein L4 [K02926]
- C2U53_07250: 50S ribosomal protein L5 [K02931]
- C2U53_07235: 50S ribosomal protein L6 [K02933]
- C2U53_11285: 50S ribosomal protein L7/L12 [K02935]
- C2U53_12750: 50S ribosomal protein L9 [K02939]
- C2U53_11280: 50S ribosomal protein L10 [K02864]
- rplK (C2U53_11265): 50S ribosomal protein L11 [K02867]
- C2U53_06820: 50S ribosomal protein L13 [K02871]
- C2U53_07260: 50S ribosomal protein L14 [K02874]
- C2U53_07215: 50S ribosomal protein L15 [K02876]
- C2U53_07275: 50S ribosomal protein L16 [K02878]
- rplQ (C2U53_07180): 50S ribosomal protein L17 [K02879]
- C2U53_07230: 50S ribosomal protein L18 [K02881]
- rplS (C2U53_29375): 50S ribosomal protein L19 [K02884]
- C2U53_21140: 50S ribosomal protein L20 [K02887]
- rplU (C2U53_06620): 50S ribosomal protein L21 [K02888]
- rplV (C2U53_07285): 50S ribosomal protein L22 [K02890]
- C2U53_07300: 50S ribosomal protein L23 [K02892]
- C2U53_07255: 50S ribosomal protein L24 [K02895]
- C2U53_26920: 50S ribosomal protein L25 [K02897]
- C2U53_06615: 50S ribosomal protein L27 [K02899]
- C2U53_09040: 50S ribosomal protein L28 [K02902]
- C2U53_07270: 50S ribosomal protein L29 [K02904]
- C2U53_07220: 50S ribosomal protein L30 [K02907]
- rpmE (C2U53_10980): 50S ribosomal protein L31 [K02909]
- C2U53_20470: 50S ribosomal protein L32 [K02911]
- rpmG (C2U53_09035): 50S ribosomal protein L33 [K02913]
- rpmH (C2U53_09685): 50S ribosomal protein L34 [K02914]
- C2U53_21135: 50S ribosomal protein L35 [K02916]
- C2U53_15930: 50S ribosomal protein L36 [K02919]
- C2U53_07205: 50S ribosomal protein L36 [K02919]
- C2U53_11185: 16S ribosomal RNA [K01977]
- C2U53_03865: 16S ribosomal RNA [K01977]
- C2U53_07100: 16S ribosomal RNA [K01977]
- C2U53_29290: 16S ribosomal RNA [K01977]
- C2U53_11200: 23S ribosomal RNA [K01980]
- C2U53_09960: 23S ribosomal RNA [K01980]
- C2U53_03855: 23S ribosomal RNA [K01980]
- C2U53_07085: 23S ribosomal RNA [K01980]
- rrf (C2U53_03850): 5S ribosomal RNA [K01985]
- rrf (C2U53_07070): 5S ribosomal RNA [K01985]

Name of this pathway: Ribosome - Citrobacter sp. CFNIH10
KEGG pathway cir03010
Class: Genetic Information Processing > Translation
